De Novo Triacylglycerol Biosynthesis TG(14:1(9Z)/24:0/20:3(8Z,11Z,14Z)) (SMP0032618, PW033518)

Organism: Homo sapiens
Category: Metabolic

Description:
A triglyceride (TG, triacylglycerol, TAG, or triacylglyceride) is an ester derived from glycerol and three fatty acids. Triglycerides are the main constituents of body fat in humans and other animals, as well as vegetable fat. They are also present in the blood to enable the bidirectional transference of adipose fat and blood glucose from the liver, and are a major component of human skin oils. (Wikipedia) De novo biosynthesis of triglycerides is also known as the phosphatidic acid pathway, and it is mainly associated with the liver and adipose tissue. All membrane-localized enzymes are coloured dark green in the image. First, dihydroxyacetone phosphate (or glycerone phosphate) from glycolysis is used by the cytosolic enzyme glycerol-3-phosphate dehydrogenase [NAD(+)] to synthesize sn-glycerol 3-phosphate. Second, the mitochondrial outer membrane enzyme glycerol-3-phosphate acyltransferase esterifies an acyl-group to the sn-1 position of sn-glycerol 3-phosphate to form 1-acyl-sn-glycerol 3-phosphate (lysophosphatidic acid or LPA). The next three steps are localized to the endoplasmic reticulum membrane. The enzyme 1-acyl-sn-glycerol-3-phosphate acyltransferase converts LPA into phosphatidic acid (1,2-diacyl-sn-glycerol 3-phosphate) by esterifying an acyl-group to the sn-2 position of the glycerol backbone. Next, magnesium-dependent phosphatidate phosphatase catalyzes the conversion of phosphatidic acid into diacylglycerol. Last, the enzyme diacylglycerol O-acyltransferase synthesizes triacylglycerol from diacylglycerol and a fatty acyl-CoA.

Proteins:
Glycerol-3-phosphate acyltransferase 1, mitochondrial (GPAM, Q9HCL2); Glycerol-3-phosphate dehydrogenase [NAD(+)], cytoplasmic (GPD1, P21695); 1-acyl-sn-glycerol-3-phosphate acyltransferase alpha (AGPAT1, Q99943); Diacylglycerol O-acyltransferase 1 (DGAT1, O75907); Phosphatidate phosphatase LPIN1 (LPIN1, Q14693)

Metabolites:
Coenzyme A; DG(14:1(9Z)/24:0/0:0); Dihomo-gamma-Linolenoyl-CoA; Dihydroxyacetone phosphate; Glycerol 3-phosphate; Hydrogen Ion; LPA(14:1(9Z)/0:0); Myristoleoyl-CoA; NAD; NADH; PA(14:1(9Z)/24:0); Phosphate; TG(14:1(9Z)/24:0/20:3(8Z,11Z,14Z)); Tetracosanoyl-CoA; Water

Reactions:
1. NADH + Dihydroxyacetone phosphate + Hydrogen Ion => NAD + Glycerol 3-phosphate; catalyst: Glycerol-3-phosphate dehydrogenase [NAD(+)], cytoplasmic (GPD1)
2. Myristoleoyl-CoA + Glycerol 3-phosphate => Coenzyme A + LPA(14:1(9Z)/0:0); catalyst: Glycerol-3-phosphate acyltransferase 1, mitochondrial (GPAM)
3. Tetracosanoyl-CoA + LPA(14:1(9Z)/0:0) => Coenzyme A + PA(14:1(9Z)/24:0); catalyst: 1-acyl-sn-glycerol-3-phosphate acyltransferase alpha (AGPAT1)
4. Water + PA(14:1(9Z)/24:0) => DG(14:1(9Z)/24:0/0:0) + Phosphate; catalyst: Phosphatidate phosphatase LPIN1 (LPIN1)
5. DG(14:1(9Z)/24:0/0:0) + Dihomo-gamma-Linolenoyl-CoA => Coenzyme A + TG(14:1(9Z)/24:0/20:3(8Z,11Z,14Z)); catalyst: Diacylglycerol O-acyltransferase 1 (DGAT1)

Linked pathways:
Glycolysis via Dihydroxyacetone phosphate

References:
PMID 18238778, PMID 21873652, PMID 16214399, PMID 8944226, PMID 24549054, PMID 7772607, PMID 14702039, PMID 17974005